Exchange and demand reactions in Gardnerella vaginalis
Subsystem of 2702.446 (emmamglass/bacterialvaginosis_interactions), a genome-scale metabolic model of Gardnerella vaginalis. It holds 107 reactions.

Boundary reactions, extracellular, both ways: Farnesyldiphosphate; Trithionate; Co3+; L-ala-L-leu; 5-Methyltetrahydrofolate; Ala-Ala; Supraene; Selenocysteine; Malonyl-CoA; L-ala-L-his; 3-Methyl-2-oxobutanoate; dAMP; Sphinganine 1-phosphate; FADH2; TPP; Selenite; K+; Na+; Mg; L-ala-L-gln; Farnesylfarnesylgeraniol; Ca2+; Mn2+; fe3; Tetradecenoyl-CoA; Tetrathionate; fructoselysine; L-met-L-ala; hexadecanoyl-acp; 1F-beta-D-Fructosylsucrose; Acetyl-ACP; 3MOP; L-alanine-D-glutamate-meso-2,6-diaminoheptanedioate-D-alanine; Catechol; L-Prolinylglycine; Oxaloacetate; Dethiobiotin; Citrate; Cl-; tetracosanoate; UDP-N-acetylglucosamine; methymenaquinol 7; H+; O2; Ubiquinol-8; H2O; Sulfite; L-Alanine; L-Arginine; L-Asparagine; L-Aspartate; L-Cysteine; L-Glutamine; L-Glutamate; Glycine; L-Histidine; L-Isoleucine; L-Leucine; L-Lysine; L-Methionine; L-Phenylalanine; L-Proline; L-Serine; L-Threonine; L-Tryptophan; L-Tyrosine; L-Valine; D-Glucose; Co2+; Fe2+; 4MOP; Putrescine; Succinate; PACT; Niacin; LL-2,6-Diaminopimelate; Citrulline; Prephenate; 4-Hydroxybutanoate; 2-Hydroxybutyrate; 5-10-Methylenetetrahydrofolate; Galactose; Dephospho-CoA; Quinolinate; Sarcosine; Nitrite; Dihydropteroate; N-Acetyl-D-glucosamine1-phosphate; N-Acetylputrescine; NH3; Phosphopantetheine; Pantoate; FAD; L-alanine-D-glutamate-meso-2,6-diaminoheptanedioate; 2-Dehydropantoate; L-Malate; Sulfate; Selenate; 6-hydroxymethyl dihydropterin; N2; Ubiquinone-8.
Boundary reactions, cytosol, leaves the system: Biomass.
Boundary reactions, extracellular, leaves the system: 2-Oxoglutarate; Phosphate; Fumarate; 1,3-Bisphospho-D-glycerate; Uracil.